One subsystem of SRR9220585.asm1 (Gibbons-Lab/2021_microbiome_course_data), a genome-scale metabolic model of an organism or community that the file does not name: 57 reactions and 40 genes.
The model file names no subsystems; reactions are grouped by the subsystem or pathway that their identifiers have in BiGG, VMH, KEGG or MetaCyc, so a group may be only a fragment of its pathway.

1. Acyl-CoA dehydrogenase (octadecanoyl-CoA)
   Flavin adenine dinucleotide oxidized + Stearoyl-CoA (n-C18:0CoA) ⇌ Flavin adenine dinucleotide reduced + Trans-Octadec-2-enoyl-CoA  (cytosol)
   Genes: k141_2037_6 or k141_2043_58 or k141_528_209

2. 3-cis-2-trans-enoyl-CoA isomerase, EC 5.3.3.8
   Octadecenoyl-CoA (n-C18:1CoA) ⇌ Trans-Octadec-2-enoyl-CoA  (cytosol)
   Genes: k141_1558_214 or k141_251_57 or k141_439_5 or k141_528_206

3. 3-hydroxyacyl-CoA dehydratase (3-hydroxyoctadecanoyl-CoA), EC 4.2.1.134, 4.2.1.17
   (S)-3-Hydroxyoctadecanoyl-CoA ⇌ H2O + Trans-Octadec-2-enoyl-CoA  (cytosol)
   Genes: k141_1558_139 or k141_1558_214 or k141_251_57 or k141_439_5 or k141_528_206

4. 3-cis-2-trans-enoyl-CoA isomerase, EC 5.3.3.8
   Tetradecenoyl-CoA (n-C14:1CoA) ⇌ Trans-Tetradec-2-enoyl-CoA  (cytosol)
   Genes: k141_1558_214 or k141_251_57 or k141_439_5 or k141_528_206

5. Acyl-CoA dehydrogenase (tetradecanoyl-CoA), EC 1.3.3.6, 1.3.8.7, 1.3.8.8, 1.3.8.9, 1.3.99.-, 1.3.99.3
   Flavin adenine dinucleotide oxidized + Tetradecanoyl-CoA (n-C14:0CoA) ⇌ Flavin adenine dinucleotide reduced + Trans-Tetradec-2-enoyl-CoA  (cytosol)
   Genes: k141_2037_6 or k141_2043_58 or k141_2100_4 or k141_528_209

6. 3-hydroxyacyl-CoA dehydratase (3-hydroxytetradecanoyl-CoA), EC 4.2.1.17, 4.2.1.74
   (S)-3-Hydroxytetradecanoyl-CoA ⇌ H2O + Trans-Tetradec-2-enoyl-CoA  (cytosol)
   Genes: k141_1558_139 or k141_1558_214 or k141_1726_65 or k141_251_57 or k141_439_5 or k141_528_206

7. 3-cis-2-trans-enoyl-CoA isomerase, EC 5.3.3.8
   Hexadecenoyl-CoA (n-C16:1CoA) ⇌ Trans-Hexadec-2-enoyl-CoA  (cytosol)
   Genes: k141_1558_214 or k141_251_57 or k141_439_5 or k141_528_206

8. Acyl-CoA dehydrogenase (hexadecanoyl-CoA), EC 1.3.3.6, 1.3.8.7, 1.3.8.8, 1.3.8.9, 1.3.99.-, 1.3.99.3
   Flavin adenine dinucleotide oxidized + Palmitoyl-CoA (n-C16:0CoA) ⇌ Flavin adenine dinucleotide reduced + Trans-Hexadec-2-enoyl-CoA  (cytosol)
   Genes: k141_2037_6 or k141_2043_58 or k141_528_209

9. 3-hydroxyacyl-CoA dehydratase (3-hydroxyhexadecanoyl-CoA), EC 4.2.1.17, 4.2.1.74
   (S)-3-Hydroxyhexadecanoyl-CoA ⇌ H2O + Trans-Hexadec-2-enoyl-CoA  (cytosol)
   Genes: k141_1558_139 or k141_1558_214 or k141_1726_65 or k141_251_57 or k141_439_5 or k141_528_206

10. 3-ketoacyl-CoA thiolase
   3-Oxododecanoyl-CoA + Coenzyme A → Acetyl-CoA + Decanoyl-CoA (n-C10:0CoA)  (cytosol)
   Genes: k141_1558_138 or k141_1677_26 or k141_439_6

11. Acetyl-CoA C-acetyltransferase, EC 2.3.1.9
   2 Acetyl-CoA ⇌ Acetoacetyl-CoA + Coenzyme A  (cytosol)
   Genes: k141_1558_138 or k141_1677_26 or k141_1726_158 or k141_439_6

12. 3-hydroxyacyl-CoA dehydrogenase (acetoacetyl-CoA), EC 1.1.1.35
   Acetoacetyl-CoA + H+ + Nicotinamide adenine dinucleotide - reduced ⇌ (S)-3-Hydroxybutanoyl-CoA + Nicotinamide adenine dinucleotide  (cytosol)
   Genes: k141_1558_139 or k141_439_5 or k141_597_16

13. 3-hydroxyacyl-CoA dehydratase (3-hydroxybutanoyl-CoA), EC 4.2.1.150, 4.2.1.17, 4.2.1.55
   (S)-3-Hydroxybutanoyl-CoA ⇌ Crotonoyl-CoA + H2O  (cytosol)
   Genes: k141_1558_139 or k141_1558_214 or k141_251_57 or k141_439_5 or k141_528_206

14. Acyl-CoA dehydrogenase (butanoyl-CoA)
   Crotonoyl-CoA + Flavin adenine dinucleotide reduced → Butanoyl-CoA + Flavin adenine dinucleotide oxidized  (cytosol)
   Genes: k141_10_84 or k141_1373_1 or k141_2043_59 or k141_2043_60

15. Acetyl-CoA C-acyltransferase (butanoyl-CoA) (r), EC 2.3.1.16, 2.3.1.9
   Acetyl-CoA + Butanoyl-CoA ⇌ 3-Oxohexanoyl-CoA + Coenzyme A  (cytosol)
   Genes: k141_1558_138 or k141_1677_26 or k141_1726_158 or k141_439_6

16. 3-ketoacyl-CoA thiolase
   3-Oxohexanoyl-CoA + Coenzyme A → Acetyl-CoA + Butanoyl-CoA  (cytosol)
   Genes: k141_1558_138 or k141_1677_26 or k141_439_6

17. Acetyl-CoA C-acyltransferase (hexanoyl-CoA) (r), EC 2.3.1.9
   Acetyl-CoA + Hexanoyl-CoA (n-C6:0CoA) ⇌ 3-Oxooctanoyl-CoA + Coenzyme A  (cytosol)
   Genes: k141_1558_138 or k141_1677_26 or k141_1726_158 or k141_439_6

18. 3-ketoacyl-CoA thiolase
   3-Oxooctanoyl-CoA + Coenzyme A → Acetyl-CoA + Hexanoyl-CoA (n-C6:0CoA)  (cytosol)
   Genes: k141_1558_138 or k141_1677_26 or k141_439_6

19. Acetyl-CoA C-acyltransferase (octanoyl-CoA) (r), EC 2.3.1.16, 2.3.1.9
   Acetyl-CoA + Octanoyl-CoA (n-C8:0CoA) ⇌ 3-Oxodecanoyl-CoA + Coenzyme A  (cytosol)
   Genes: k141_1558_138 or k141_1677_26 or k141_1726_158 or k141_439_6

20. 3-ketoacyl-CoA thiolase
   3-Oxodecanoyl-CoA + Coenzyme A → Acetyl-CoA + Octanoyl-CoA (n-C8:0CoA)  (cytosol)
   Genes: k141_1558_138 or k141_1677_26 or k141_439_6

21. Acetyl-CoA C-acyltransferase (decanoyl-CoA) (r), EC 2.3.1.9
   Acetyl-CoA + Decanoyl-CoA (n-C10:0CoA) ⇌ 3-Oxododecanoyl-CoA + Coenzyme A  (cytosol)
   Genes: k141_1558_138 or k141_1677_26 or k141_1726_158 or k141_439_6

22. 3-hydroxyacyl-CoA dehydrogenase (3-oxododecanoyl-CoA), EC 1.1.1.211, 1.1.1.35
   3-Oxododecanoyl-CoA + H+ + Nicotinamide adenine dinucleotide - reduced ⇌ (S)-3-Hydroxydodecanoyl-CoA + Nicotinamide adenine dinucleotide  (cytosol)
   Genes: k141_1558_139 or k141_439_5

23. 3-hydroxyacyl-CoA dehydratase (3-hydroxydodecanoyl-CoA), EC 4.2.1.17, 4.2.1.74
   (S)-3-Hydroxydodecanoyl-CoA ⇌ Trans-Dodec-2-enoyl-CoA + H2O  (cytosol)
   Genes: k141_1558_139 or k141_1558_214 or k141_251_57 or k141_439_5 or k141_528_206

24. Acyl-CoA dehydrogenase (dodecanoyl-CoA), EC 1.3.3.6, 1.3.8.7, 1.3.8.8, 1.3.99.-, 1.3.99.3
   Dodecanoyl-CoA (n-C12:0CoA) + Flavin adenine dinucleotide oxidized ⇌ Trans-Dodec-2-enoyl-CoA + Flavin adenine dinucleotide reduced  (cytosol)
   Genes: k141_2037_6 or k141_2043_58 or k141_2100_4 or k141_528_209

25. 3-hydroxyacyl-CoA dehydrogenase (3-oxododecanoyl-CoA), EC 1.1.1.211, 1.1.1.35
   (S)-3-Hydroxydodecanoyl-CoA + Nicotinamide adenine dinucleotide → 3-Oxododecanoyl-CoA + H+ + Nicotinamide adenine dinucleotide - reduced  (cytosol)
   Genes: k141_1558_139 or k141_439_5 or k141_441_68

26. Acetyl-CoA C-acyltransferase (dodecanoyl-CoA) (r), EC 2.3.1.16, 2.3.1.9
   Acetyl-CoA + Dodecanoyl-CoA (n-C12:0CoA) ⇌ 3-Oxotetradecanoyl-CoA + Coenzyme A  (cytosol)
   Genes: k141_1558_138 or k141_1677_26 or k141_1726_158 or k141_439_6

27. 3-ketoacyl-CoA thiolase
   3-Oxotetradecanoyl-CoA + Coenzyme A → Acetyl-CoA + Dodecanoyl-CoA (n-C12:0CoA)  (cytosol)
   Genes: k141_1558_138 or k141_1677_26 or k141_439_6

28. Acetyl-CoA C-acyltransferase (tetradecanoyl-CoA) (r), EC 2.3.1.155, 2.3.1.16, 2.3.1.9
   Acetyl-CoA + Tetradecanoyl-CoA (n-C14:0CoA) ⇌ 3-Oxohexadecanoyl-CoA + Coenzyme A  (cytosol)
   Genes: k141_1558_138 or k141_1677_26 or k141_1726_158 or k141_439_6

29. 3-ketoacyl-CoA thiolase
   3-Oxohexadecanoyl-CoA + Coenzyme A → Acetyl-CoA + Tetradecanoyl-CoA (n-C14:0CoA)  (cytosol)
   Genes: k141_1558_138 or k141_1677_26 or k141_439_6

30. Acetyl-CoA acyltransferase (hexadecanoyl-CoA), (r)
   3-Oxooctadecanoyl-CoA + Coenzyme A ⇌ Acetyl-CoA + Palmitoyl-CoA (n-C16:0CoA)  (cytosol)
   Genes: k141_1558_138 or k141_1677_26 or k141_1726_158 or k141_439_6

31. Acetyl-CoA carboxylase, EC 6.4.1.2
   Acetyl-CoA + ATP + Bicarbonate → ADP + H+ + Malonyl CoA + Phosphate  (cytosol)
   Genes: k141_1342_13 or k141_1558_163 or k141_1620_186 or k141_1792_236 or k141_1792_237 or k141_2098_4 or k141_528_349 or k141_87_74 or (k141_1342_13 and k141_743_3) or (k141_1558_163 and k141_1792_237) or (k141_1558_163 and k141_372_1) or (k141_1792_236 and k141_1792_237) or (k141_1792_236 and k141_372_1) or (k141_1792_237 and k141_372_1) or (k141_1792_237 and k141_528_349) or (k141_372_1 and k141_528_349) or (k141_1558_163 and k141_1792_236 and k141_1792_237 and k141_528_349) or (k141_1558_163 and k141_1792_236 and k141_1981_6 and k141_528_349) or (k141_1558_163 and k141_1792_236 and k141_305_64 and k141_528_349) or (k141_1558_163 and k141_1792_236 and k141_528_349 and k141_87_73) or (k141_1558_163 and k141_1792_236 and k141_478_4 and k141_528_349 and k141_87_73)

32. Malonyl-CoA-ACP transacylase, EC 2.3.1.-, 2.3.1.0, 2.3.1.39, 2.3.1.85, 2.3.1.86
   Acyl carrier protein + Malonyl CoA ⇌ Coenzyme A + Malonyl-[acyl-carrier protein]  (cytosol)
   Genes: k141_10_366 or k141_1563_4 or k141_1620_50 or k141_621_3 or (k141_1563_2 and k141_1563_4)

33. Acetyl-CoA:oxalate CoA-transferase
   Acetyl-CoA + Oxalate ⇌ Acetate + Oxalyl-CoA  (cytosol)
   Genes: k141_1558_120

34. Acetyl-CoA C-acyltransferase (3-oxovaleryl-CoA)
   Acetyl-CoA + Propanoyl-CoA ⇌ 3-Ocopentanoyl-CoA + Coenzyme A  (cytosol)
   Genes: k141_1677_26 or k141_1726_158 or k141_439_6

35. 3-hydroxyacyl-CoA dehydrogenase (3-hydroxyacyl-CoA dehydrogenase (3-oxovaleryl-CoA))
   3-Ocopentanoyl-CoA + H+ + Nicotinamide adenine dinucleotide - reduced ⇌ 3-Hydroxypentoyl-CoA + Nicotinamide adenine dinucleotide  (cytosol)
   Genes: k141_439_5 or k141_441_68

36. 3-hydroxyacyl-CoA dehydratase (3-hydroxypentanoyl-CoA)
   3-Hydroxypentoyl-CoA ⇌ H2O + Pent-2-enoyl-CoA  (cytosol)
   Genes: k141_1558_214 or k141_251_57 or k141_439_5 or k141_528_206

37. 3-hydroxyacyl-CoA dehydrogenase (3-oxohexadecanoyl-CoA), EC 1.1.1.211, 1.1.1.35
   3-Oxohexadecanoyl-CoA + H+ + Nicotinamide adenine dinucleotide - reduced ⇌ (S)-3-Hydroxyhexadecanoyl-CoA + Nicotinamide adenine dinucleotide  (cytosol)
   Genes: k141_1558_139 or k141_439_5

38. 3-hydroxyacyl-CoA dehydrogenase (3-oxohexadecanoyl-CoA), EC 1.1.1.211, 1.1.1.35
   (S)-3-Hydroxyhexadecanoyl-CoA + Nicotinamide adenine dinucleotide → 3-Oxohexadecanoyl-CoA + H+ + Nicotinamide adenine dinucleotide - reduced  (cytosol)
   Genes: k141_1558_139 or k141_439_5 or k141_441_68

39. 3-hydroxyacyl-CoA dehydrogenase (3-oxotetradecanoyl-CoA), EC 1.1.1.211, 1.1.1.35
   3-Oxotetradecanoyl-CoA + H+ + Nicotinamide adenine dinucleotide - reduced ⇌ (S)-3-Hydroxytetradecanoyl-CoA + Nicotinamide adenine dinucleotide  (cytosol)
   Genes: k141_1558_139 or k141_439_5

40. 3-hydroxyacyl-CoA dehydrogenase (3-oxotetradecanoyl-CoA), EC 1.1.1.211, 1.1.1.35
   (S)-3-Hydroxytetradecanoyl-CoA + Nicotinamide adenine dinucleotide → 3-Oxotetradecanoyl-CoA + H+ + Nicotinamide adenine dinucleotide - reduced  (cytosol)
   Genes: k141_1558_139 or k141_439_5 or k141_441_68

41. Acyl-CoA dehydrogenase (octanoyl-CoA), EC 1.3.3.6, 1.3.8.7, 1.3.8.8, 1.3.99.-, 1.3.99.3
   Flavin adenine dinucleotide oxidized + Octanoyl-CoA (n-C8:0CoA) ⇌ Flavin adenine dinucleotide reduced + Trans-Oct-2-enoyl-CoA  (cytosol)
   Genes: k141_2037_6 or k141_2043_58 or k141_2100_4 or k141_528_209

42. 3-hydroxyacyl-CoA dehydratase (3-hydroxyoctanoyl-CoA), EC 4.2.1.17, 4.2.1.74
   (S)-3-Hydroxyoctanoyl-CoA ⇌ H2O + Trans-Oct-2-enoyl-CoA  (cytosol)
   Genes: k141_1558_139 or k141_1558_214 or k141_1726_65 or k141_251_57 or k141_439_5 or k141_528_206

43. 3-hydroxyacyl-CoA dehydrogenase (3-oxodecanoyl-CoA), EC 1.1.1.211, 1.1.1.35
   3-Oxodecanoyl-CoA + H+ + Nicotinamide adenine dinucleotide - reduced ⇌ (S)-3-Hydroxydecanoyl-CoA + Nicotinamide adenine dinucleotide  (cytosol)
   Genes: k141_1558_139 or k141_439_5

44. 3-hydroxyacyl-CoA dehydratase (3-hydroxydecanoyl-CoA), EC 4.2.1.17, 4.2.1.74
   (S)-3-Hydroxydecanoyl-CoA ⇌ Trans-Dec-2-enoyl-CoA + H2O  (cytosol)
   Genes: k141_1558_139 or k141_1558_214 or k141_1726_65 or k141_251_57 or k141_439_5 or k141_528_206

45. Acyl-CoA dehydrogenase (decanoyl-CoA), EC 1.3.99.3
   Decanoyl-CoA (n-C10:0CoA) + Flavin adenine dinucleotide oxidized ⇌ Trans-Dec-2-enoyl-CoA + Flavin adenine dinucleotide reduced  (cytosol)
   Genes: k141_2037_6 or k141_2043_58 or k141_2100_4 or k141_528_209

46. 3-hydroxyacyl-CoA dehydrogenase (3-oxodecanoyl-CoA), EC 1.1.1.211, 1.1.1.35
   (S)-3-Hydroxydecanoyl-CoA + Nicotinamide adenine dinucleotide → 3-Oxodecanoyl-CoA + H+ + Nicotinamide adenine dinucleotide - reduced  (cytosol)
   Genes: k141_1558_139 or k141_439_5 or k141_441_68

47. Acyl-CoA dehydrogenase (hexanoyl-CoA), EC 1.3.99.3
   Flavin adenine dinucleotide oxidized + Hexanoyl-CoA (n-C6:0CoA) ⇌ Flavin adenine dinucleotide reduced + Trans-Hex-2-enoyl-CoA  (cytosol)
   Genes: k141_2037_6 or k141_2043_58 or k141_2100_4 or k141_528_209

48. 3-hydroxyacyl-CoA dehydratase (3-hydroxyhexanoyl-CoA), EC 4.2.1.17, 4.2.1.74
   (S)-3-Hydroxyhexanoyl-CoA ⇌ H2O + Trans-Hex-2-enoyl-CoA  (cytosol)
   Genes: k141_1558_139 or k141_1558_214 or k141_1726_65 or k141_251_57 or k141_439_5 or k141_528_206

49. 3-hydroxyacyl-CoA dehydrogenase (3-oxooctanoyl-CoA), EC 1.1.1.211, 1.1.1.35
   3-Oxooctanoyl-CoA + H+ + Nicotinamide adenine dinucleotide - reduced ⇌ (S)-3-Hydroxyoctanoyl-CoA + Nicotinamide adenine dinucleotide  (cytosol)
   Genes: k141_1558_139 or k141_439_5

50. 3-hydroxyacyl-CoA dehydrogenase (3-oxooctanoyl-CoA), EC 1.1.1.211, 1.1.1.35
   (S)-3-Hydroxyoctanoyl-CoA + Nicotinamide adenine dinucleotide → 3-Oxooctanoyl-CoA + H+ + Nicotinamide adenine dinucleotide - reduced  (cytosol)
   Genes: k141_1558_139 or k141_439_5 or k141_441_68

51. Acyl-CoA dehydrogenase (butanoyl-CoA), EC 1.3.3.6, 1.3.8.1, 1.3.8.7, 1.3.99.-, 1.3.99.3
   Butanoyl-CoA + Flavin adenine dinucleotide oxidized → Crotonoyl-CoA + Flavin adenine dinucleotide reduced  (cytosol)
   Genes: k141_2037_6 or k141_2043_58 or k141_528_209

52. 3-hydroxyacyl-CoA dehydrogenase (3-oxohexanoyl-CoA), EC 1.1.1.211, 1.1.1.35
   3-Oxohexanoyl-CoA + H+ + Nicotinamide adenine dinucleotide - reduced ⇌ (S)-3-Hydroxyhexanoyl-CoA + Nicotinamide adenine dinucleotide  (cytosol)
   Genes: k141_1558_139 or k141_439_5

53. 3-hydroxyacyl-CoA dehydrogenase (3-oxohexanoyl-CoA), EC 1.1.1.211, 1.1.1.35
   (S)-3-Hydroxyhexanoyl-CoA + Nicotinamide adenine dinucleotide → 3-Oxohexanoyl-CoA + H+ + Nicotinamide adenine dinucleotide - reduced  (cytosol)
   Genes: k141_1558_139 or k141_439_5 or k141_441_68

54. 3-hydroxyacyl-CoA dehydrogenase (acetoacetyl-CoA), EC 1.1.1.35
   (S)-3-Hydroxybutanoyl-CoA + Nicotinamide adenine dinucleotide → Acetoacetyl-CoA + H+ + Nicotinamide adenine dinucleotide - reduced  (cytosol)
   Genes: k141_1558_139 or k141_439_5 or k141_441_68

55. 3-ketoacyl-CoA thiolase, EC 2.3.1.9
   Acetoacetyl-CoA + Coenzyme A → 2 Acetyl-CoA  (cytosol)
   Genes: k141_1558_138 or k141_1677_26 or k141_439_6

56. 3-hydroxyacyl-CoA dehydrogenase (3-oxooctadecanoyl-CoA), peroxisomal, EC 1.1.1.35
   3-Oxooctadecanoyl-CoA + H+ + Nicotinamide adenine dinucleotide - reduced ⇌ (S)-3-Hydroxyoctadecanoyl-CoA + Nicotinamide adenine dinucleotide  (cytosol)
   Genes: k141_1558_139 or k141_439_5

57. 3-hydroxyacyl-CoA dehydrogenase (3-oxooctadecanoyl-CoA), EC 1.1.1.35
   (S)-3-Hydroxyoctadecanoyl-CoA + Nicotinamide adenine dinucleotide → 3-Oxooctadecanoyl-CoA + H+ + Nicotinamide adenine dinucleotide - reduced  (cytosol)
   Genes: k141_1558_139 or k141_439_5 or k141_528_206

Genes: k141_1558_138, k141_1677_26, k141_439_6, k141_1726_158, k141_1342_13, k141_1558_163, k141_1620_186, k141_1792_236, k141_1792_237, k141_2098_4, k141_528_349, k141_87_74, k141_743_3, k141_372_1, k141_1981_6, k141_305_64, k141_87_73, k141_478_4, k141_2037_6, k141_2043_58, k141_528_209, k141_10_84, k141_1373_1, k141_2043_59, k141_2043_60, k141_2100_4, k141_1558_120, k141_1558_214, k141_251_57, k141_439_5, k141_528_206, k141_1558_139, k141_1726_65, k141_597_16, k141_441_68, k141_10_366, k141_1563_4, k141_1620_50, k141_621_3, k141_1563_2

Subsystem: Membrane Lipid Metabolism